# One carbon pool by folate - Mycoplasmopsis bovis CQ-W70
KEGG pathway mbq00670
Organism: Mycoplasmopsis bovis CQ-W70 (Prokaryotes > Bacteria > Mycoplasmatota > Mycoplasmopsis)
Genes are placed on KEGG's reference pathway by orthology. The organism may not use every step.
Only part of this genome's gene assignments is listed here.
Class: Metabolism > Metabolism of cofactors and vitamins

Reactions
  Tetrahydrofolate <=> 5,10-Methylenetetrahydrofolate. 5,10-Methylenetetrahydrofolate + Glycine + H2O <=> Tetrahydrofolate + L-Serine (R00945, EC 2.1.2.1). Catalysed by glycine hydroxymethyltransferase: glyA (K668_00360).

Other genes on the map
  K668_00505: dihydrolipoamide dehydrogenase [K00382; EC 1.8.1.4]
